One subsystem of Synechocystis sp. PCC 6803 (matthiaskoenig/cy3sbml), a genome-scale metabolic model of Synechocystis sp. PCC 6803: 3 reactions and 4 genes.

reaction | equation | compartment | EC | gene rule | PMID
Beta-D-Glucose-6-phosphate NADP+ 1-oxoreductase | Beta D glucose 6 phosphate + NADP+ -> 6-phospho-D-glucono-1,5-lactone + H+ + NADPH | cytosol | 1.1.1.363, 1.1.1.49 | zwf | -
Glutathione peridoxase | 2 Reduced glutathione + Hydrogen peroxide <-> Oxidized glutathione + 2 H2O | cytosol | 1.11.1.9 | slr1992 or slr1171 | -
Glutathione hydralase (periplasmic) | Reduced glutathione + H2O -> Cys Gly + L-Glutamate | cytosol | 3.4.19.-, 3.4.19.13 | ggt | -

Genes: zwf, slr1992, slr1171, ggt

Subsystem: Glutathione metabolism